Cysteine and methionine metabolism in Limosilactobacillus mucosae
Subsystem of Lactobacillus mucosae strain KHPC15 (Tjmoutinho/Lactobacillus), a genome-scale metabolic model of Limosilactobacillus mucosae. It holds 13 reactions and 15 genes.
The model file names no subsystems; reactions are grouped by the subsystem or pathway that their identifiers have in BiGG, VMH, KEGG or MetaCyc, so a group may be only a fragment of its pathway.

1. Methylthioadenosine methylthioribohydrolase, EC 3.2.2.16, 3.2.2.9
   H2O + 5-Methylthioadenosine ⇌ Adenine + 5-Methylthio-D-ribose  (cytosol)
   Genes: 97478_._22_._peg_._202 and 97478_._22_._peg_._202

2. S-Adenosyl-L-homocysteine homocysteinylribohydrolase, EC 3.2.2.9
   H2O + S-Adenosyl-homocysteine ⇌ Adenine + S-Ribosylhomocysteine  (cytosol)
   Genes: 97478_._22_._peg_._202 and 97478_._22_._peg_._202

3. Acetyl-CoA:L-homoserine O-acetyltransferase, EC 2.3.1.31
   Acetyl-CoA + L-Homoserine → CoA + O-Acetyl-L-homoserine  (cytosol)
   Genes: 97478_._22_._peg_._1300

4. O-Acetyl-L-homoserine succinate-lyase (adding cysteine), EC 2.5.1.48
   L-Cysteine + O-Acetyl-L-homoserine ⇌ Acetate + H+ + Cystathionine  (cytosol)
   Genes: 97478_._22_._peg_._1273

5. 3-Mercaptolactate:NAD+ oxidoreductase, EC 1.1.1.27
   NAD + 3-Mercaptolactate ⇌ NADH + H+ + Mercaptopyruvate  (cytosol)
   Genes: 97478_._22_._peg_._1187 or 97478_._22_._peg_._1256 or 97478_._22_._peg_._1516 or 97478_._22_._peg_._374 or 97478_._22_._peg_._606

6. 2-keto-4-methylthiobutyrate transamination, EC 2.6.1.5, 2.6.1.57
   L-Glutamate + 4-methylthio 2-oxobutyrate ⇌ 2-Oxoglutarate + L-Methionine  (cytosol)
   Genes: 97478_._22_._peg_._473

7. S-Adenosyl-L-methionine:L-homocysteine S-methyltransferase, EC 2.1.1.10
   S-Adenosyl-L-methionine + Homocysteine ⇌ S-Adenosyl-homocysteine + L-Methionine + H+  (cytosol)
   Genes: 97478_._22_._peg_._1762

8. ATP:L-methionine S-adenosyltransferase, EC 2.5.1.6
   H2O + ATP + L-Methionine → Phosphate + PPi + S-Adenosyl-L-methionine + H+  (cytosol)
   Genes: 97478_._22_._peg_._1284

9. 5-Methyltetrahydrofolate:L-homocysteine S-methyltransferase, EC 2.1.1.13
   L-Methionine + Tetrahydrofolate → Homocysteine + 5-Methyltetrahydrofolate  (cytosol)

10. Succinyl-CoA:L-homoserine O-succinyltransferase, EC 2.3.1.46
   Succinyl-CoA + L-Homoserine → CoA + O-Succinyl-L-homoserine  (cytosol)
   Genes: 97478_._22_._peg_._1891 or 97478_._22_._peg_._89

11. O-Succinyl-L-homoserine succinate-lyase (deaminating; 2-oxobutanoate-forming), EC 2.5.1.48, 4.3.1.-
   H2O + O-Succinyl-L-homoserine → NH3 + Succinate + H+ + 2-Oxobutyrate  (cytosol)
   Genes: 97478_._22_._peg_._1273

12. O3-acetyl-L-serine:hydrogen-sulfide 2-amino-2-carboxyethyltransferase, EC 2.5.1.47, 2.5.1.65
   H2S + O-Acetyl-L-serine → Acetate + L-Cysteine  (cytosol)
   Genes: 97478_._22_._peg_._90

13. L-Cysteine hydrogen-sulfide-lyase (deaminating; pyruvate-forming), EC 4.1.99.1, 4.4.1.1, 4.4.1.28
   H2O + L-Cysteine → NH3 + Pyruvate + H+ + H2S  (cytosol)
   Genes: 97478_._22_._peg_._1274

Genes: 97478_._22_._peg_._202, 97478_._22_._peg_._1762, 97478_._22_._peg_._90, 97478_._22_._peg_._1274, 97478_._22_._peg_._1284, 97478_._22_._peg_._1273, 97478_._22_._peg_._1300, 97478_._22_._peg_._1187, 97478_._22_._peg_._1256, 97478_._22_._peg_._1516, 97478_._22_._peg_._374, 97478_._22_._peg_._606, 97478_._22_._peg_._473, 97478_._22_._peg_._1891, 97478_._22_._peg_._89